ModelinRefCondition_fprica (SystemsBioinformatics/cbmpy), a genome-scale metabolic model of an organism or community that the file does not name: subsystems with one or two reactions
The model file names no subsystems; reactions are grouped by the subsystem or pathway that their identifiers have in BiGG, VMH, KEGG or MetaCyc, so a group may be only a fragment of its pathway.

Nucleotide Metabolism
- ATP + Ammonium + UTP -> ADP + 2 H+ + Phosphate + CTP in the cytosol. CTP synthase (NH3) (EC 6.3.4.2), no gene assigned.

Peptidoglycan biosynthesis
- Undecaprenyl-diphospho-N-acetylmuramoyl-(N-acetylglucosamine)-L-ala-D-glu-meso-2,6-diaminopimeloyl-D-ala-D-ala -> H+ + Peptidoglycan subunit of Synechocystis sp. PCC8603 + Undecaprenyl diphosphate in the cytosol. Peptidoglycan subunit synthesis Synechocystis sp. PCC6803, no gene assigned.
- Peptidoglycan subunit of Synechocystis sp. PCC8603 [cytosol] -> Peptidoglycan subunit of Synechocystis sp. PCC8603 [periplasm]. Flypase, no gene assigned.

Vitamin B6 metabolism
- O2 + Pyridoxine <-> Hydrogen peroxide + Pyridoxal in the cytosol. pyridoxine oxidase (EC 1.1.3.12, 1.4.3.5), no gene assigned.
- O2 + Pyridoxine 5'-phosphate <-> Hydrogen peroxide + Pyridoxal 5'-phosphate in the cytosol. pyridoxine 5'-phosphate oxidase, no gene assigned.

Butanoate metabolism
- H2O + NADP+ + Succinic semialdehyde <-> 2 H+ + NADPH + Succinate in the cytosol. succinate-semialdehyde dehydrogenase (NADP) reversible, no gene assigned.
- CO2 + H2O <-> H+ + Bicarbonate in the cytosol. HCO3 equilibration reaction (EC 4.2.1.1), no gene assigned.

Glyoxylate Metabolism
- ATP + (R)-Glycerate -> ADP + H+ + 3-Phospho-D-glycerate in the cytosol. glycerate kinase (EC 2.7.1.31), no gene assigned.
- H+ + 2 Glyoxylate -> CO2 + 2-Hydroxy-3-oxopropanoate in the cytosol. glyoxalate carboligase (EC 4.1.1.47), no gene assigned.

Cofactor biosynthesis: Vitamin B12
- H2O + S-Adenosyl-L-methionine + Precorrin 5 -> H+ + Acetate + S-Adenosyl-L-homocysteine + Precorrin 6A in the cytosol. Precorrin 5 <=> Precorrin 6X (EC 2.1.1.152), no gene assigned.
- H+ + Precorrin 8 -> Hydrogenobyrinate in the cytosol. precorrin-8X methylmutase (EC 5.4.99.61), no gene assigned.

Tetrahydrobiopterin
- 2-Amino-4-hydroxy-6-(erythro-1,2,3-trihydroxypropyl)dihydropteridine triphosphate -> Inorganic triphosphate + 6-Pyruvoyl-5,6,7,8-tetrahydropterin in the cytosol. 6-pyruvoyltetrahydropterin synthase (EC 4.2.3.12), no gene assigned.

ROS Detoxification
- 2 Hydrogen peroxide -> O2 + 2 H2O in the cytosol. catalase (EC 1.11.1.21, 1.11.1.6), no gene assigned.

Heme Degradation
- 5 H+ + 3 O2 + 3 NADPH + Protoheme -> 3 H2O + 3 NADP+ + Biliverdin + Fe2+ + Carbon monoxide in the cytosol. Heme oxygenase 1 (EC 1.14.99.3), no gene assigned.
- H+ + NADPH + Biliverdin -> NADP+ + Bilirubin in the cytosol. Nad(p)h biliverdin reductase (EC 1.3.1.24), no gene assigned.

PHB byosynthesis
- H+ + NADPH + Acetoacetyl-CoA -> NADP+ + (R)-3-Hydroxybutyryl-CoA in the cytosol. acetoacetyl CoA reductase (EC 1.1.1.36), no gene assigned.
- (R)-3-Hydroxybutyryl-CoA + Growing PHB granule -> CoA + PHB granule in the cytosol. PHB synthetasa, no gene assigned.

Respiration
- ATP + Diphosphate <-> ADP + Inorganic triphosphate in the cytosol. polyphosphate kinase, no gene assigned.

Carbon fixation
- O2 + D-Ribulose 1,5-bisphosphate -> 2 H+ + 3-Phospho-D-glycerate + 2-Phosphoglycolate in the cytosol. Ribulose-bisphosphate carboxylase (EC 1.13.11, 4.1.1.39), no gene assigned.

TCA cycle
- NAD+ + Dihydrolipoamide <-> H+ + NADH + Lipoamide in the cytosol. Pyruvate dehydrogenase (dihydrolipoamide dehydrogenase) reversible (EC 1.8.1, 1.8.1.4), no gene assigned.

Amino Acid Metabolism
- NAD+ + H2O + L-Glutamate 5-semialdehyde -> 2 H+ + NADH + L-Glutamate in the cytosol. puta3 (EC 1.2.1.88, 1.5.1.12), no gene assigned.

Sulfur Cysteine and methionine metabolism
- 8 H+ + 6 Reduced ferredoxin + Sulfite -> 3 H2O + 6 Oxidized ferredoxin + Hydrogen sulfide in the cytosol. ferredoxin-sulfite reductase (EC 1.8.7.1), no gene assigned.

Nucleotides
- ATP + dIDP <-> ADP + dITP in the cytosol. nucleoside-diphosphate kinase (ATP_dIDP) (EC 2.7.4.6), no gene assigned.
- ATP + H+ + Sulfate -> Diphosphate + Adenosine 5'-phosphosulfate in the cytosol. sulfate adenylyltransferase (EC 2.7.7.4), no gene assigned.

cyanophycin metabolism
- 2 H2O + Cyanophycin (multi-Larginyl-poli [L--aspartic acid]) polimer (n+2) -> L-Aspartate + L-Arginine + Cyanophycin (multi-Larginyl-poli [L--aspartic acid]) polimer (n) in the cytosol. Cyanophycinase, no gene assigned.
- 2 ATP + L-Aspartate + L-Arginine + Cyanophycin (multi-Larginyl-poli [L--aspartic acid]) polimer (n) -> 2 ADP + 2 H+ + 2 Phosphate + Cyanophycin (multi-Larginyl-poli [L--aspartic acid]) polimer (n+2) in the cytosol. Cyanophycin sinthetase, no gene assigned.

Central Metabolism
- FAD [cytosol] + Glycerol 3-phosphate [cytosol] -> Dihydroxyacetone phosphate [cytosol] + FADH2 [extracellular space]. glycerol-3-phosphate dehydrogenase (FAD) (EC 1.1.5.3, 1.1.99.5), no gene assigned.
- CO2 + H2O + D-Ribulose 1,5-bisphosphate -> 2 H+ + 2 3-Phospho-D-glycerate in the cytosol. ribulose-bisphosphate carboxylase (EC 4.1.1.39), no gene assigned.

Steroid biosynthesis
- Squalene -> Diploptene in the cytosol. squalene mutase (cyclizing) (EC 5.4.99.17), no gene assigned.
- H2O + Squalene -> Diplopterol in the cytosol. squalene mutase (cyclizing) (EC 4.2.1.129), no gene assigned.

Purine metabolism
- ATP + IDP <-> ADP + ITP in the cytosol. nucleoside-diphosphate kinase (ATP_IDP) (EC 2.7.4.6), no gene assigned.
- Diphosphate + 5-Amino-1-(5-Phospho-D-ribosyl)imidazole-4-carboxamide <-> 5-Phospho-alpha-D-ribose 1-diphosphate + C04051 in the cytosol. adenine phosphoribosyltransferase (EC 2.4.2.7), no gene assigned.

Sterol Metabolism
- H+ + NADPH + 2 Farnesyl diphosphate -> NADP+ + 2 Diphosphate + Squalene in the cytosol. Squalene synthase (EC 2.5.1.21), no gene assigned.

beta-Alanine metabolism
- NAD+ + H2O + beta-Aminopropion aldehyde -> 2 H+ + NADH + beta-Alanine in the cytosol. beta-Aminopropion aldehyde_NAD+ oxidoreductase, no gene assigned.

Pyridoxine Metabolism
- 0.5 O2 + 2 H2O + Ammonium + Pyridoxal <-> 2 Hydrogen peroxide + Pyridoxamine in the cytosol. pyridoxal oxidase (EC 1.4.3.5), no gene assigned.

NAD Metabolism
- H+ + 5-Phospho-alpha-D-ribose 1-diphosphate + Nicotinamide -> Diphosphate + NMN in the cytosol. NMN synthetase (EC 2.4.2.12), no gene assigned.
- ATP + H2O + L-Glutamine + Deamino-NAD+ -> H+ + NAD+ + Diphosphate + L-Glutamate + AMP in the cytosol. NAD synthase (glutamine-hydrolysing) (EC 6.3.5.1), no gene assigned.

Pyrimidine metabolism
- H+ + Phosphoenolpyruvate + IDP -> Pyruvate + ITP in the cytosol. pyruvate kinase(5) (EC 2.7.1.40), no gene assigned.
- H+ + H2O + CTP -> Ammonium + UTP in the cytosol. dCTP deaminase (EC 3.5.4.13), no gene assigned.

Hydrogen production
- H+ + NADPH <-> NADP+ + H2 in the cytosol. Bidirectional [NiFe] Hydrogenase (EC 1.12.1.3, 1.12.1.5), no gene assigned.

Gluconeogenesis
- H+ + Pyruvate + Lipoamide -> CO2 + S-Acetyldihydrolipoamide in the cytosol. pyruvate dehydrogenase (lipoamide) (EC 1.2.4.1), no gene assigned.
- CoA + S-Acetyldihydrolipoamide <-> Acetyl-CoA + Dihydrolipoamide in the cytosol. pyruvate dehydrogenase (dihydrolipoamide) reversible (EC 2.3.1.12, 2.3.1.168), no gene assigned.

Glycine, serine, alanine, and threonine metabolism
- ATP + L-Aspartate -> ADP + 4-Phospho-L-aspartate in the cytosol. aspartate kinase, irreversible, no gene assigned.
- NAD+ + L-Homoserine <-> H+ + NADH + L-Aspartate 4-semialdehyde in the cytosol. homoserine dehydrogenase (NADH), no gene assigned.

Polyprenyl Metabolism
- Farnesyl diphosphate + 7 Isopentenyl diphosphate -> 7 Diphosphate + all trans Decaprenyl diphosphate in the cytosol. decaprenyl synthase (EC 2.5.1.91), no gene assigned.
- Isopentenyl diphosphate + all trans Decaprenyl diphosphate -> Diphosphate + Undecaprenyl diphosphate in the cytosol. undecaprenyl-diphosphate synthase, no gene assigned.

Phenylalanine metabolism
- O2 + Phenylpyruvate -> CO2 + 2-Hydroxyphenylacetate in the cytosol. Phenylpyruvate_oxygen oxidoreductase (hydroxylating,decarboxylating) (EC 1.13.11.27), no gene assigned.

Transport, Outer Membrane
- Bicarbonate [extracellular space] <-> Bicarbonate [periplasm]. Bicarbonate transport via diffusion (extracellular to periplasm), no gene assigned.

Glycogen and sucrose metabolism
- D-Fructose 6-phosphate + UDPglucose -> H+ + UDP + Sucrose 6-phosphate in the cytosol. sucrose phosphate synthase (EC 2.4.1.14), no gene assigned.
- H2O + Sucrose 6-phosphate -> Phosphate + Sucrose in the cytosol. sucrose-phosphate phosphatase (EC 3.1.3.24), no gene assigned.

Tyrosine metabolism
- H+ + 3,4-Dihydroxymandelaldehyde + NADH <-> 3,4-Dihydroxyphenylethyleneglycol + NAD+ in the cytosol. 3,4-Dihydroxyphenylethyleneglycol_NAD+ oxidoreductase (EC 1.1.1.1), no gene assigned.
- 3-(4-Hydroxyphenyl)pyruvate + O2 -> CO2 + Homogentisate in the cytosol. 4-Hydroxyphenylpyruvate_oxygen oxidoreductase (EC 1.13.11.27), no gene assigned.

Cholesterol metabolism
- Farnesyl diphosphate + Isopentenyl diphosphate -> Diphosphate + Geranylgeranyl diphosphate in the cytosol. farnesyltranstransferase (EC 2.5.1.29), no gene assigned.

Thiamin Biosynthesis
- Oxidized ferredoxin + L-Cysteine + L-Tyrosine + 1-deoxy-D-xylulose -> H+ + CO2 + H2O + Pyruvate + Ammonium + Reduced ferredoxin + 4-Hydroxy-benzyl alcohol + 4-Methyl-5-(2-hydroxyethyl)-thiazole in the cytosol. thiazole synthesis from xylulose, no gene assigned.

Thiamine metabolism
- 2 H+ + 5-amino-1-(5-phospho-D-ribosyl)imidazole -> Phosphate + 4-Amino-5-hydroxymethyl-2-methylpyrimidine + Glycolaldehyde in the cytosol. 4-amino-5-hydroxymethyl-2-methylpyrimidine synthetase, no gene assigned.

CoA Biosynthesis
- ATP + L-Cysteine + D-4'-Phosphopantothenate -> H+ + Diphosphate + AMP + N-((R)-4-Phosphopantothenoyl)-L-cysteine in the cytosol. 4'-Phosphopantothenate:L-cysteine ligase (EC 6.3.2, 6.3.2.5), no gene assigned.

Transport, extracellular
- Carbon monoxide [extracellular space] <-> Carbon monoxide [periplasm]. co transport via diffusion (extracellular to periplasm), no gene assigned.

Urea cycle/amino group metabolism
- H2O + L-Arginine -> Urea + Ornithine in the cytosol. arginase (EC 3.5.3.1), no gene assigned.

Calvin cycle/Pentose phosphate pathway
- ATP + D-Ribulose 5-phosphate -> ADP + H+ + D-Ribulose 1,5-bisphosphate in the cytosol. phosphoribulokinase (EC 2.7.1.19), no gene assigned.

Folate biosynthesis
- Dihydroneopterin -> Glycolaldehyde + 2-Amino-4-hydroxy-6-hydroxymethyl-7,8-dihydropteridine in the cytosol. dihydroneopterin aldolase, no gene assigned.
- 4-Aminobenzoate + 2-Amino-4-hydroxy-6-hydroxymethyl-7,8-dihydropteridine -> H2O + Dihydropteroate in the cytosol. Dihydropteroate synthase, no gene assigned.

Biomass and maintenance functions
- ATP + H2O -> ADP + Phosphate + H+ in the cytosol. Nucleoside-triphosphatase (ATP) (EC 3.6.1.15, 3.6.1.3, 3.6.1.5), no gene assigned.

Galactose metabolism
- H+ + UTP + D-Glucose 1-phosphate <-> Diphosphate + UDPglucose in the cytosol. UTP-glucose-1-phosphate uridylyltransferase, no gene assigned.
- ATP + D-Galactose -> ADP + H+ + alpha-D-Galactose 1-phosphate in the cytosol. galactokinase, no gene assigned.

IMP Biosynthesis
- CO2 + 5-amino-1-(5-phospho-D-ribosyl)imidazole <-> H+ + 5-amino-1-(5-phospho-D-ribosyl)imidazole-4-carboxylate in the cytosol. phosphoribosylaminoimidazole carboxylase (EC 4.1.1.21), no gene assigned.

Transport, ABC system
- ATP [cytosol] + H2O [cytosol] + Urea [periplasm] -> ADP [cytosol] + H+ [cytosol] + Phosphate [cytosol] + Urea [cytosol]. Urea transport via ABC system (periplasm), no gene assigned.

Vitamin B12 metabolism
- H+ + L-Threonine O-3-phosphate -> CO2 + D-1-Aminopropan-2-ol O-phosphate in the cytosol. threonine-phosphate decarboxylase, no gene assigned.

COA SYNTHESIS
- ATP + H+ + Pantetheine 4'-phosphate <-> Diphosphate + Dephospho-CoA in the cytosol. pantetheine-phosphate adenylyltransferase, no gene assigned.

Tryptophan metabolism
- NAD+ + H2O + Indole-3-acetaldehyde -> 2 H+ + NADH + Indole-3-acetate in the cytosol. aldehyde dehydrogenase (indole-3-acetaldehyde, NAD) (EC 1.2.1.3), no gene assigned.

Peptidoglycan Metabolism
- ATP + D-Alanyl-D-alanine + Reduced ferredoxin + UDP-N-acetylmuramoyl-L-alanyl-gamma-D-glutamyl-L-lysine -> ADP + Phosphate + Oxidized ferredoxin + UDP-N-acetylmuramoyl-L-alanyl-gamma-D-glutamyl-L-lysyl-D-alanyl-D-alanine in the cytosol. UDP-N-acetylmuramoyl-L-alanyl-D-glutamyl-L-lysyl-D-alanyl-D-alanine synthetase (gamma-glutamate) (EC 6.3.2.10), no gene assigned.

Glutathione metabolism
- Hydrogen peroxide + 2 Reduced glutathione <-> 2 H2O + Oxidized glutathione in the cytosol. glutathione peridoxase, no gene assigned.
- H2O + Reduced glutathione -> L-Glutamate + Cys-Gly in the cytosol. glutathione hydralase (periplasmic) (EC 3.4.19, 3.4.19.13), no gene assigned.

Glycine and Serine Metabolism
- NAD+ + 3-Phospho-D-glycerate -> H+ + NADH + 3-Phosphohydroxypyruvate in the cytosol. phosphoglycerate dehydrogenase reversible (EC 1.1.1.95), no gene assigned.
- 5,6,7,8-Tetrahydrofolate + L-Serine <-> H2O + Glycine + 5,10-Methylenetetrahydrofolate in the cytosol. glycine hydroxymethyltransferase, reversible (EC 2.1.2.1), no gene assigned.

Cofactor and Prosthetic Group Biosynthesis, Porphyrin and Chlorophyll Metabolism
- ATP + H2O + Co2+ + Hydrogenobyrinate a,c diamide -> ADP + 2 H+ + Phosphate + Cob(II)yrinate a,c diamide in the cytosol. cobaltochelatase (EC 6.6.1.2), no gene assigned.

Heme synthesis
- L-Glutamate 1-semialdehyde -> 5-Amino-4-oxopentanoate in the cytosol. glutamate-1-semialdehyde aminotransferase, no gene assigned.

Inositol phosphate metabolism
- D-Glucose 6-phosphate -> 1D-myo-Inositol 1-phosphate in the cytosol. myo-Inositol-1-phosphate synthase (EC 5.5.1.4), no gene assigned.

Terpenoid Biosynthesis
- 3 H+ + 3 NADPH + Geranylgeranyl diphosphate -> 3 NADP+ + Phytyl diphosphate in the cytosol. geranylgeranyl diphosphate reductase (EC 1.3.1.83), no gene assigned.

Phenylalanine, tyrosine and tryptophan biosynthesis
- chorismate + Ammonium -> H+ + Pyruvate + H2O + Anthranilate in the cytosol. Anthranilate synthase 2 (EC 4.1.3.27), no gene assigned.

Glycerolipid metabolism
- NAD+ + H2O + D-Glyceraldehyde <-> 2 H+ + NADH + (R)-Glycerate in the cytosol. D-Glyceraldehyde dehydrogenase (EC 1.2.1.3), no gene assigned.

Phylloquinone biosynthesis
- S-Adenosyl-L-methionine + Demethylphylloquinone -> H+ + S-Adenosyl-L-homocysteine + Phylloquinone in the cytosol. demethylphylloquinone methyltransferase (EC 2.1.1.163), no gene assigned.

Glycine, serine and threonine metabolism
- L-Serine -> Pyruvate + Ammonium in the cytosol. L-serine ammonia-lyase (EC 4.3.1.15, 4.3.1.17, 4.3.1.19), no gene assigned.

Methionine and cysteine metabolism
- Acetyl-CoA + L-Serine -> CoA + O-Acetyl-L-serine in the cytosol. serine O-acetyltransferase, irreversible, no gene assigned.

Purine synthesis
- ATP + Glycine + 5-Phospho-beta-D-ribosylamine -> ADP + H+ + Phosphate + N1-(5-Phospho-D-ribosyl)glycinamide in the cytosol. phosphoribosylglycinamide synthetase, no gene assigned.
- ATP + L-Aspartate + 5-amino-1-(5-phospho-D-ribosyl)imidazole-4-carboxylate <-> ADP + H+ + Phosphate + (S)-2-[5-Amino-1-(5-phospho-D-ribosyl)imidazole-4-carboxamido]succinate in the cytosol. phosphoribosylaminoimidazolesuccinocarboxamide synthase, no gene assigned.

UREA CYCLE
- 2 H+ + H2O + Urea -> CO2 + 2 Ammonium in the cytosol. urease (EC 3.5.1.5), no gene assigned.

Photorespiration/Glyoxylate Degredation
- H+ + Oxalate -> CO2 + Formate in the cytosol. oxalate decarboxylase (EC 4.1.1.2), no gene assigned.

Transport: Thylakoid Membrane
- O2 [thylakoid lumen] <-> O2 [cytosol]. O2 transport (diffusion), lumen, no gene assigned.
- H2O [thylakoid lumen] <-> H2O [cytosol]. H2O transport via diffusion (tilacoid), no gene assigned.

Aminosugar metabolism
- H2O + UDP-N-acetyl-D-glucosamine <-> H+ + UDP + N-Acetyl-D-mannosamine in the cytosol. UDP-N-acetyl-D-glucosamine 2-epimerase (Hydrolysis) (EC 3.2.1.183, 5.1.3.14, 5.1.3.7), no gene assigned.

Carbohydrate Metabolism
- (S)-2-Acetolactate + H+ <-> CO2 + R-Acetoin in the cytosol. Acetolactate decarboxylase (EC 4.1.1.5), no gene assigned.